One subsystem of lane122s000531_bin.1.o (franciscozorrilla/soil_auxo), a genome-scale metabolic model of an organism or community that the file does not name: 184 reactions and 127 genes (part 1 of 2).
The model file names no subsystems; reactions are grouped by the subsystem or pathway that their identifiers have in BiGG, VMH, KEGG or MetaCyc, so a group may be only a fragment of its pathway.

1. 1,2 diacylglycerol transport via flipping (periplasm to cytoplasm, n-C14:0)
   1,2-Diacyl-sn-glycerol (ditetradecanoyl, n-C14:0) [periplasm] -> 1,2-Diacyl-sn-glycerol (ditetradecanoyl, n-C14:0) [cytosol]

2. 1,2 diacylglycerol transport via flipping (periplasm to cytoplasm, n-C16:0)
   1,2-Diacyl-sn-glycerol (dihexadecanoyl, n-C16:0) [periplasm] -> 1,2-Diacyl-sn-glycerol (dihexadecanoyl, n-C16:0) [cytosol]

3. 1,2 diacylglycerol transport via flipping (periplasm to cytoplasm, n-C18:0)
   1,2-Diacyl-sn-glycerol (dioctadecanoyl, n-C18:0) [periplasm] -> 1,2-Diacyl-sn-glycerol (dioctadecanoyl, n-C18:0) [cytosol]

4. 1,2 diacylglycerol transport via flipping (periplasm to cytoplasm, n-C18:1)
   1,2-Diacyl-sn-glycerol (dioctadec-11-enoyl, n-C18:1) [periplasm] -> 1,2-Diacyl-sn-glycerol (dioctadec-11-enoyl, n-C18:1) [cytosol]

5. 2 5 diketo D gluconate transport via proton symport  reversible  periplasm
   2,5-diketo-D-gluconate [periplasm] + H+ [periplasm] -> 2,5-diketo-D-gluconate [cytosol] + H+ [cytosol]

6. 2-Acyl-sn-glycero-3-phosphoethanolamine (n-C12:0) transporter via facilitated diffusion (periplasm)
   2-Acyl-sn-glycero-3-phosphoethanolamine (n-C12:0) [periplasm] -> 2-Acyl-sn-glycero-3-phosphoethanolamine (n-C12:0) [cytosol]

7. 2-Acyl-sn-glycero-3-phosphoethanolamine (n-C14:0) transporter via facilitated diffusion (periplasm)
   2-Acyl-sn-glycero-3-phosphoethanolamine (n-C14:0) [periplasm] -> 2-Acyl-sn-glycero-3-phosphoethanolamine (n-C14:0) [cytosol]

8. 2-Acyl-sn-glycero-3-phosphoethanolamine (n-C14:1) transporter via facilitated diffusion (periplasm)
   2-Acyl-sn-glycero-3-phosphoethanolamine (n-C14:1) [periplasm] -> 2-Acyl-sn-glycero-3-phosphoethanolamine (n-C14:1) [cytosol]

9. 2-Acyl-sn-glycero-3-phosphoethanolamine (n-C16:0) transporter via facilitated diffusion (periplasm)
   2-Acyl-sn-glycero-3-phosphoethanolamine (n-C16:0) [periplasm] -> 2-Acyl-sn-glycero-3-phosphoethanolamine (n-C16:0) [cytosol]

10. 2-Acyl-sn-glycero-3-phosphoethanolamine (n-C16:1) transporter via facilitated diffusion (periplasm)
   2-Acyl-sn-glycero-3-phosphoethanolamine (n-C16:1) [periplasm] -> 2-Acyl-sn-glycero-3-phosphoethanolamine (n-C16:1) [cytosol]

11. 2-Acyl-sn-glycero-3-phosphoethanolamine (n-C18:0) transporter via facilitated diffusion (periplasm)
   2-Acyl-sn-glycero-3-phosphoethanolamine (n-C18:0) [periplasm] -> 2-Acyl-sn-glycero-3-phosphoethanolamine (n-C18:0) [cytosol]

12. 2-Acyl-sn-glycero-3-phosphoethanolamine (n-C18:1) transporter via facilitated diffusion (periplasm)
   2-Acyl-sn-glycero-3-phosphoethanolamine (n-C18:1) [periplasm] -> 2-Acyl-sn-glycero-3-phosphoethanolamine (n-C18:1) [cytosol]

13. 2-Acyl-sn-glycero-3-phosphoglycerol (n-C12:0) transporter via facilitated diffusion (periplasm)
   2-Acyl-sn-glycero-3-phosphoglycerol (n-C12:0) [periplasm] -> 2-Acyl-sn-glycero-3-phosphoglycerol (n-C12:0) [cytosol]

14. 2-Acyl-sn-glycero-3-phosphoglycerol (n-C14:0) transporter via facilitated diffusion (periplasm)
   2-Acyl-sn-glycero-3-phosphoglycerol (n-C14:0) [periplasm] -> 2-Acyl-sn-glycero-3-phosphoglycerol (n-C14:0) [cytosol]

15. 2-Acyl-sn-glycero-3-phosphoglycerol (n-C14:1) transporter via facilitated diffusion (periplasm)
   2-Acyl-sn-glycero-3-phosphoglycerol (n-C14:1) [periplasm] -> 2-Acyl-sn-glycero-3-phosphoglycerol (n-C14:1) [cytosol]

16. 2-Acyl-sn-glycero-3-phosphoglycerol (n-C16:0) transporter via facilitated diffusion (periplasm)
   2-Acyl-sn-glycero-3-phosphoglycerol (n-C16:0) [periplasm] -> 2-Acyl-sn-glycero-3-phosphoglycerol (n-C16:0) [cytosol]

17. 2-Acyl-sn-glycero-3-phosphoglycerol (n-C16:1) transporter via facilitated diffusion (periplasm)
   2-Acyl-sn-glycero-3-phosphoglycerol (n-C16:1) [periplasm] -> 2-Acyl-sn-glycero-3-phosphoglycerol (n-C16:1) [cytosol]

18. 2-Acyl-sn-glycero-3-phosphoglycerol (n-C18:0) transporter via facilitated diffusion (periplasm)
   2-Acyl-sn-glycero-3-phosphoglycerol (n-C18:0) [periplasm] -> 2-Acyl-sn-glycero-3-phosphoglycerol (n-C18:0) [cytosol]

19. 2-Acyl-sn-glycero-3-phosphoglycerol (n-C18:1) transporter via facilitated diffusion (periplasm)
   2-Acyl-sn-glycero-3-phosphoglycerol (n-C18:1) [periplasm] -> 2-Acyl-sn-glycero-3-phosphoglycerol (n-C18:1) [cytosol]

20. 2 ketogluconate transporter
   2-Dehydro-D-gluconate [periplasm] + H+ [periplasm] -> 2-Dehydro-D-gluconate [cytosol] + H+ [cytosol]

21. N-Acetyl-D-glucosamine transport via PEP:Pyr PTS  (periplasm)
   N-Acetyl-D-glucosamine [periplasm] + Phosphoenolpyruvate [cytosol] -> N-Acetyl-D-glucosamine 6-phosphate [cytosol] + Pyruvate [cytosol]
   Genes: k141_41_flag_0_multi_178_3207_len_47828_38

22. Na+/Acetate symport (periplasm)
   Acetate [periplasm] + Sodium [periplasm] -> Acetate [cytosol] + Sodium [cytosol]

23. Adenine transport via proton symport (reversible) (periplasm)
   Adenine [periplasm] + H+ [periplasm] -> Adenine [cytosol] + H+ [cytosol]
   Genes: k141_74_flag_0_multi_148_9503_len_7140_7

24. 2-oxoglutarate reversible transport via symport (periplasm)
   2-Oxoglutarate [periplasm] + H+ [periplasm] -> 2-Oxoglutarate [cytosol] + H+ [cytosol]
   Genes: k141_26_flag_0_multi_179_9835_len_128054_3

25. D-alanyl-D-alanine (DalaDala) transport via ABC system (periplasm)
   D-Alanyl-D-alanine [periplasm] + ATP [cytosol] + H2O [cytosol] -> ADP [cytosol] + D-Alanyl-D-alanine [cytosol] + H+ [cytosol] + Phosphate [cytosol]
   Genes: k141_133_flag_0_multi_151_9036_len_18939_16 or (k141_133_flag_0_multi_151_9036_len_18939_16 and k141_180_flag_0_multi_176_9869_len_322756_75) or (k141_148_flag_1_multi_175_0000_len_121949_1 and k141_148_flag_1_multi_175_0000_len_121949_2 and k141_148_flag_1_multi_175_0000_len_121949_3 and k141_148_flag_1_multi_175_0000_len_121949_4 and k141_72_flag_0_multi_179_4632_len_84175_71)

26. L-alanine transport via ABC system (periplasm)
   L-Alanine [periplasm] + ATP [cytosol] + H2O [cytosol] -> ADP [cytosol] + L-Alanine [cytosol] + H+ [cytosol] + Phosphate [cytosol]
   Genes: (k141_103_flag_1_multi_176_0000_len_79598_35 and k141_34_flag_0_multi_177_9667_len_127533_68 and k141_34_flag_0_multi_177_9667_len_127533_69 and k141_75_flag_0_multi_176_7715_len_240425_195) or (k141_103_flag_1_multi_176_0000_len_79598_35 and k141_34_flag_0_multi_177_9667_len_127533_68 and k141_34_flag_0_multi_177_9667_len_127533_70 and k141_75_flag_0_multi_176_7715_len_240425_195) or (k141_34_flag_0_multi_177_9667_len_127533_67 and k141_34_flag_0_multi_177_9667_len_127533_68 and k141_34_flag_0_multi_177_9667_len_127533_69 and k141_34_flag_0_multi_177_9667_len_127533_70 and k141_75_flag_0_multi_176_7715_len_240425_195)

27. L-alanine transport in via sodium symport (periplasm)
   L-Alanine [periplasm] + Sodium [periplasm] -> L-Alanine [cytosol] + Sodium [cytosol]
   Genes: k141_2_flag_1_multi_165_9900_len_397522_289

28. L-arginine transport via ABC system (periplasm), EC 3.6.3.21
   L-Arginine [periplasm] + ATP [cytosol] + H2O [cytosol] -> ADP [cytosol] + L-Arginine [cytosol] + H+ [cytosol] + Phosphate [cytosol]
   Genes: k141_179_flag_1_multi_180_9957_len_502919_44 or (k141_106_flag_0_multi_180_9733_len_80949_77 and k141_106_flag_0_multi_180_9733_len_80949_78) or (k141_106_flag_0_multi_180_9733_len_80949_77 and k141_179_flag_1_multi_180_9957_len_502919_1) or (k141_152_flag_0_multi_171_8581_len_29059_15 and k141_179_flag_1_multi_180_9957_len_502919_44) or (k141_153_flag_0_multi_176_9833_len_253373_182 and k141_179_flag_1_multi_180_9957_len_502919_44) or (k141_106_flag_0_multi_180_9733_len_80949_77 and k141_106_flag_0_multi_180_9733_len_80949_78 and k141_179_flag_1_multi_180_9957_len_502919_1) or (k141_152_flag_0_multi_171_8581_len_29059_15 and k141_153_flag_0_multi_176_9833_len_253373_182 and k141_179_flag_1_multi_180_9957_len_502919_44)

29. Arsenite transporter via sodium antiport (periplasm)
   Arsenite [cytosol] + Sodium [periplasm] -> Arsenite [periplasm] + Sodium [cytosol]
   Genes: k141_151_flag_0_multi_166_9872_len_311393_196

30. L-aspartate transport via ABC system (periplasm), EC 3.6.3.21
   L-Aspartate [periplasm] + ATP [cytosol] + H2O [cytosol] -> ADP [cytosol] + L-Aspartate [cytosol] + H+ [cytosol] + Phosphate [cytosol]
   Genes: k141_152_flag_0_multi_171_8581_len_29059_16

31. Butanesulfonate transport via ABC system (periplasm)
   ATP [cytosol] + Butanesulfonate [periplasm] + H2O [cytosol] -> ADP [cytosol] + Butanesulfonate [cytosol] + H+ [cytosol] + Phosphate [cytosol]
   Genes: k141_103_flag_1_multi_176_0000_len_79598_35 or k141_2_flag_1_multi_165_9900_len_397522_235 or k141_31_flag_0_multi_152_9742_len_70760_4 or k141_34_flag_0_multi_177_9667_len_127533_42 or (k141_2_flag_1_multi_165_9900_len_397522_235 and k141_2_flag_1_multi_165_9900_len_397522_236) or (k141_31_flag_0_multi_152_9742_len_70760_5 and k141_34_flag_0_multi_177_9667_len_127533_42) or (k141_31_flag_0_multi_152_9742_len_70760_3 and k141_31_flag_0_multi_152_9742_len_70760_5 and k141_34_flag_0_multi_177_9667_len_127533_42)

32. Benzoate transport in via proton symport  2H
   Benzoate [periplasm] + 2 H+ [periplasm] -> Benzoate [cytosol] + 2 H+ [cytosol]

33. Cadmium (Cd+2) transport out via proton antiport (periplasm)
   Cadmium [cytosol] + H+ [periplasm] + Potassium [periplasm] -> Cadmium [periplasm] + H+ [cytosol] + Potassium [cytosol]
   Genes: k141_180_flag_0_multi_176_9869_len_322756_212 or (k141_153_flag_0_multi_176_9833_len_253373_64 and k141_180_flag_0_multi_176_9869_len_322756_212) or (k141_34_flag_0_multi_177_9667_len_127533_48 and k141_67_flag_0_multi_188_1597_len_88946_72) or (k141_153_flag_0_multi_176_9833_len_253373_64 and k141_34_flag_0_multi_177_9667_len_127533_48 and k141_67_flag_0_multi_188_1597_len_88946_72)

34. L-Cysteinylglycine (Cys-Gly) transport via ABC system (periplasm)
   ATP [cytosol] + Cys Gly [periplasm] + H2O [cytosol] -> ADP [cytosol] + Cys Gly [cytosol] + H+ [cytosol] + Phosphate [cytosol]
   Genes: k141_148_flag_1_multi_175_0000_len_121949_1 and k141_148_flag_1_multi_175_0000_len_121949_2 and k141_148_flag_1_multi_175_0000_len_121949_3 and k141_148_flag_1_multi_175_0000_len_121949_4 and k141_72_flag_0_multi_179_4632_len_84175_71

35. Chitobiose transport via PEP:Pyr PTS (periplasm)
   N,N'-diacetylchitobiose [periplasm] + Phosphoenolpyruvate [cytosol] -> Diacetylchitobiose-6-phosphate [cytosol] + Pyruvate [cytosol]
   Genes: k141_41_flag_0_multi_178_3207_len_47828_38

36. CO2 transporter via diffusion (periplasm)
   CO2 [periplasm] <-> CO2 [cytosol]
   Genes: none (spontaneous)

37. Cobalt transport out via proton antiporter (periplasm)
   Co2+ [cytosol] + H+ [periplasm] + Potassium [periplasm] -> Co2+ [periplasm] + H+ [cytosol] + Potassium [cytosol]
   Genes: k141_180_flag_0_multi_176_9869_len_322756_212 or (k141_153_flag_0_multi_176_9833_len_253373_64 and k141_180_flag_0_multi_176_9869_len_322756_212) or (k141_34_flag_0_multi_177_9667_len_127533_48 and k141_67_flag_0_multi_188_1597_len_88946_72) or (k141_153_flag_0_multi_176_9833_len_253373_64 and k141_34_flag_0_multi_177_9667_len_127533_48 and k141_67_flag_0_multi_188_1597_len_88946_72)

38. L-carnitine transport via ABC system (periplasm)
   ATP [cytosol] + L-Carnitine [periplasm] + H2O [cytosol] -> ADP [cytosol] + L-Carnitine [cytosol] + H+ [cytosol] + Phosphate [cytosol]
   Genes: (k141_160_flag_0_multi_181_9858_len_305387_217 and k141_160_flag_0_multi_181_9858_len_305387_218) or (k141_160_flag_0_multi_181_9858_len_305387_218 and k141_2_flag_1_multi_165_9900_len_397522_328)

39. L-carnitine outward transport (H+ antiport)
   L-Carnitine [periplasm] + H+ [periplasm] -> L-Carnitine [cytosol] + H+ [cytosol]
   Genes: k141_26_flag_0_multi_179_9835_len_128054_3

40. Chromate transport via ABC system (periplasm)
   ATP [cytosol] + Chromate [periplasm] + H2O [cytosol] -> ADP [cytosol] + Chromate [cytosol] + H+ [cytosol] + Phosphate [cytosol]
   Genes: k141_107_flag_0_multi_168_0000_len_2460_1 and k141_107_flag_0_multi_168_0000_len_2460_2 and k141_107_flag_0_multi_168_0000_len_2460_3

41. Crotonobetaine transport via ABC system (periplasm)
   ATP [cytosol] + Crotonobetaine [periplasm] + H2O [cytosol] -> ADP [cytosol] + Crotonobetaine [cytosol] + H+ [cytosol] + Phosphate [cytosol]
   Genes: (k141_160_flag_0_multi_181_9858_len_305387_217 and k141_160_flag_0_multi_181_9858_len_305387_218) or (k141_160_flag_0_multi_181_9858_len_305387_218 and k141_2_flag_1_multi_165_9900_len_397522_328)

42. Cronobetaine outward transport (H+ antiport)
   Crotonobetaine [periplasm] + H+ [periplasm] <-> Crotonobetaine [cytosol] + H+ [cytosol]
   Genes: k141_26_flag_0_multi_179_9835_len_128054_3

43. Copper transport via ABC system (periplasm), EC 3.6.3.4
   ATP [cytosol] + Copper [periplasm] + H2O [cytosol] -> ADP [cytosol] + Copper [cytosol] + H+ [cytosol] + Phosphate [cytosol]

44. Cyanate transport via proton symport  periplasm
   Hydrogen cyanide [periplasm] + H+ [periplasm] -> Hydrogen cyanide [cytosol] + H+ [cytosol]

45. L-cysteine export via facilitated transport
   L-Cysteine [cytosol] -> L-Cysteine [periplasm]
   Genes: k141_180_flag_0_multi_176_9869_len_322756_250 or k141_75_flag_0_multi_176_7715_len_240425_18

46. Co transport via diffusion (periplasm to cytosol)
   Carbon monoxide [periplasm] <-> Carbon monoxide [cytosol]
   Genes: none (spontaneous)

47. D-alanine transport via ABC peptide transporter
   D-Alanine [periplasm] + ATP [cytosol] + H2O [cytosol] -> ADP [cytosol] + D-Alanine [cytosol] + H+ [cytosol] + Phosphate [cytosol]

48. 1-deoxy-d-xyluose transport
   1-deoxy-D-xylulose [periplasm] + H+ [periplasm] -> 1-deoxy-D-xylulose [cytosol] + H+ [cytosol]

49. Ethanesulfonate transport via ABC system (periplasm)
   ATP [cytosol] + Ethanesulfonate [periplasm] + H2O [cytosol] -> ADP [cytosol] + Ethanesulfonate [cytosol] + H+ [cytosol] + Phosphate [cytosol]
   Genes: k141_103_flag_1_multi_176_0000_len_79598_35 or k141_2_flag_1_multi_165_9900_len_397522_235 or k141_31_flag_0_multi_152_9742_len_70760_4 or (k141_2_flag_1_multi_165_9900_len_397522_235 and k141_2_flag_1_multi_165_9900_len_397522_236)

50. Ethanol reversible transport via diffusion (periplasm)
   Ethanol [periplasm] <-> Ethanol [cytosol]
   Genes: none (spontaneous)

51. Fatty-acid--CoA ligase (isobutanoate transport via vectoral Co-A coupling)
   ATP [cytosol] + Coenzyme A [cytosol] + H+ [periplasm] + Isobutyrate [periplasm] -> AMP [cytosol] + H+ [cytosol] + Isobutyryl-CoA [cytosol] + Diphosphate [cytosol]
   Genes: k141_153_flag_0_multi_176_9833_len_253373_46

52. Fatty-acid--CoA ligase (butanoate transport via vectoral Co-A coupling)
   ATP [cytosol] + Butyrate (n-C4:0) [periplasm] + Coenzyme A [cytosol] + H+ [periplasm] -> AMP [cytosol] + Butanoyl-CoA [cytosol] + H+ [cytosol] + Diphosphate [cytosol]
   Genes: k141_153_flag_0_multi_176_9833_len_253373_46

53. Fatty-acid--CoA ligase (isovalerate transport via vectoral Co-A coupling)
   3-Methylbutanoic acid [periplasm] + ATP [cytosol] + Coenzyme A [cytosol] + H+ [periplasm] -> AMP [cytosol] + H+ [cytosol] + Isovaleryl-CoA [cytosol] + Diphosphate [cytosol]
   Genes: k141_153_flag_0_multi_176_9833_len_253373_46

54. Fatty-acid--CoA ligase (pentanoate / valerate transport via vectoral Co-A coupling)
   ATP [cytosol] + Coenzyme A [cytosol] + H+ [periplasm] + Pentanoate [periplasm] -> AMP [cytosol] + H+ [cytosol] + Diphosphate [cytosol] + Pentanoyl-CoA [cytosol]
   Genes: k141_153_flag_0_multi_176_9833_len_253373_46

55. Iron (III) transport via ABC system (GTP) (periplasm)
   Iron (Fe3+) [periplasm] + GTP [cytosol] + H2O [cytosol] -> Iron (Fe3+) [cytosol] + GDP [cytosol] + H+ [cytosol] + Phosphate [cytosol]
   Genes: k141_121_flag_0_multi_182_9847_len_142761_106

56. Enterochelin transport2 via ABC system periplasm
   ATP [cytosol] + Enterochelin [cytosol] + H2O [cytosol] -> ADP [cytosol] + Enterochelin [periplasm] + H+ [cytosol] + Phosphate [cytosol]
   Genes: k141_67_flag_0_multi_188_1597_len_88946_63

57. Enterochelin transport (secretion)
   Enterochelin [cytosol] + H+ [periplasm] -> Enterochelin [periplasm] + H+ [cytosol]
   Genes: k141_121_flag_0_multi_182_9847_len_142761_87 or k141_179_flag_1_multi_180_9957_len_502919_384

58. Fructose transport via PEP:Pyr PTS (f6p generating) (periplasm)
   D-Fructose [periplasm] + Phosphoenolpyruvate [cytosol] -> D-Fructose 6-phosphate [cytosol] + Pyruvate [cytosol]
   Genes: k141_26_flag_0_multi_179_9835_len_128054_78 and k141_41_flag_0_multi_178_3207_len_47828_38

59. D-fructose transport via PEP:Pyr PTS (periplasm)
   D-Fructose [periplasm] + Phosphoenolpyruvate [cytosol] -> D-Fructose 1-phosphate [cytosol] + Pyruvate [cytosol]
   Genes: k141_41_flag_0_multi_178_3207_len_47828_38 or (k141_26_flag_0_multi_179_9835_len_128054_77 and k141_41_flag_0_multi_178_3207_len_47828_38)

60. Sn-glycerol-3-phosphocholine transport via ABC system (periplasm)
   ATP [cytosol] + Sn-Glycero-3-phosphocholine [periplasm] + H2O [cytosol] -> ADP [cytosol] + Sn-Glycero-3-phosphocholine [cytosol] + H+ [cytosol] + Phosphate [cytosol]
   Genes: (k141_179_flag_1_multi_180_9957_len_502919_239 and k141_179_flag_1_multi_180_9957_len_502919_240 and k141_179_flag_1_multi_180_9957_len_502919_241 and k141_179_flag_1_multi_180_9957_len_502919_242) or (k141_179_flag_1_multi_180_9957_len_502919_240 and k141_179_flag_1_multi_180_9957_len_502919_241 and k141_179_flag_1_multi_180_9957_len_502919_242 and k141_34_flag_0_multi_177_9667_len_127533_118)

61. Sn-glycerol-3-phosphoethanolamine transport via ABC system (periplasm)
   ATP [cytosol] + Sn-Glycero-3-phosphoethanolamine [periplasm] + H2O [cytosol] -> ADP [cytosol] + Sn-Glycero-3-phosphoethanolamine [cytosol] + H+ [cytosol] + Phosphate [cytosol]
   Genes: (k141_179_flag_1_multi_180_9957_len_502919_239 and k141_179_flag_1_multi_180_9957_len_502919_240 and k141_179_flag_1_multi_180_9957_len_502919_241 and k141_179_flag_1_multi_180_9957_len_502919_242) or (k141_179_flag_1_multi_180_9957_len_502919_240 and k141_179_flag_1_multi_180_9957_len_502919_241 and k141_179_flag_1_multi_180_9957_len_502919_242 and k141_34_flag_0_multi_177_9667_len_127533_118)

62. Sn-glycerol-3-phosphoglycerol transport via ABC system (periplasm)
   ATP [cytosol] + Glycerophosphoglycerol [periplasm] + H2O [cytosol] -> ADP [cytosol] + Glycerophosphoglycerol [cytosol] + H+ [cytosol] + Phosphate [cytosol]
   Genes: (k141_179_flag_1_multi_180_9957_len_502919_239 and k141_179_flag_1_multi_180_9957_len_502919_240 and k141_179_flag_1_multi_180_9957_len_502919_241 and k141_179_flag_1_multi_180_9957_len_502919_242) or (k141_179_flag_1_multi_180_9957_len_502919_240 and k141_179_flag_1_multi_180_9957_len_502919_241 and k141_179_flag_1_multi_180_9957_len_502919_242 and k141_34_flag_0_multi_177_9667_len_127533_118)

63. Sn-glycerol-3-phosphoethanolamine transport via ABC system (periplasm)
   ATP [cytosol] + Sn-Glycero-3-phospho-1-inositol [periplasm] + H2O [cytosol] -> ADP [cytosol] + Sn-Glycero-3-phospho-1-inositol [cytosol] + H+ [cytosol] + Phosphate [cytosol]
   Genes: (k141_179_flag_1_multi_180_9957_len_502919_239 and k141_179_flag_1_multi_180_9957_len_502919_240 and k141_179_flag_1_multi_180_9957_len_502919_241 and k141_179_flag_1_multi_180_9957_len_502919_242) or (k141_179_flag_1_multi_180_9957_len_502919_240 and k141_179_flag_1_multi_180_9957_len_502919_241 and k141_179_flag_1_multi_180_9957_len_502919_242 and k141_34_flag_0_multi_177_9667_len_127533_118)

64. Sn-glycerol-3-phosphoserine transport via ABC system (periplasm)
   ATP [cytosol] + Glycerophosphoserine [periplasm] + H2O [cytosol] -> ADP [cytosol] + Glycerophosphoserine [cytosol] + H+ [cytosol] + Phosphate [cytosol]
   Genes: (k141_179_flag_1_multi_180_9957_len_502919_239 and k141_179_flag_1_multi_180_9957_len_502919_240 and k141_179_flag_1_multi_180_9957_len_502919_241 and k141_179_flag_1_multi_180_9957_len_502919_242) or (k141_179_flag_1_multi_180_9957_len_502919_240 and k141_179_flag_1_multi_180_9957_len_502919_241 and k141_179_flag_1_multi_180_9957_len_502919_242 and k141_34_flag_0_multi_177_9667_len_127533_118)

65. L-galactonate transport via proton symport (periplasm)
   L-Galactonate [periplasm] + H+ [periplasm] -> L-Galactonate [cytosol] + H+ [cytosol]

66. D-galacturonate transport via proton symport, reversible (periplasm)
   D-Galacturonate [periplasm] + H+ [periplasm] -> D-Galacturonate [cytosol] + H+ [cytosol]
   Genes: k141_179_flag_1_multi_180_9957_len_502919_204

67. D-galactose transport via ABC system (periplasm), EC 3.6.3.17
   ATP [cytosol] + D-Galactose [periplasm] + H2O [cytosol] -> ADP [cytosol] + D-Galactose [cytosol] + H+ [cytosol] + Phosphate [cytosol]
   Genes: k141_106_flag_0_multi_180_9733_len_80949_41 or (k141_106_flag_0_multi_180_9733_len_80949_41 and k141_179_flag_1_multi_180_9957_len_502919_495) or (k141_179_flag_1_multi_180_9957_len_502919_494 and k141_179_flag_1_multi_180_9957_len_502919_495) or (k141_31_flag_0_multi_152_9742_len_70760_46 and k141_31_flag_0_multi_152_9742_len_70760_47) or (k141_31_flag_0_multi_152_9742_len_70760_45 and k141_31_flag_0_multi_152_9742_len_70760_46 and k141_31_flag_0_multi_152_9742_len_70760_48) or (k141_31_flag_0_multi_152_9742_len_70760_45 and k141_31_flag_0_multi_152_9742_len_70760_46 and k141_31_flag_0_multi_152_9742_len_70760_47 and k141_31_flag_0_multi_152_9742_len_70760_48)

68. D-glucuronate transport via proton symport, reversible (periplasm)
   D-Glucuronate [periplasm] + H+ [periplasm] -> D-Glucuronate [cytosol] + H+ [cytosol]
   Genes: k141_179_flag_1_multi_180_9957_len_502919_204

69. D-glucose transport via ABC system (periplasm), EC 3.6.3.17
   ATP [cytosol] + D-Glucose [periplasm] + H2O [cytosol] -> ADP [cytosol] + D-Glucose [cytosol] + H+ [cytosol] + Phosphate [cytosol]
   Genes: k141_106_flag_0_multi_180_9733_len_80949_41 or (k141_106_flag_0_multi_180_9733_len_80949_41 and k141_179_flag_1_multi_180_9957_len_502919_495) or (k141_179_flag_1_multi_180_9957_len_502919_494 and k141_179_flag_1_multi_180_9957_len_502919_495)

70. D-glucose transport via PEP:Pyr PTS (periplasm)
   D-Glucose [periplasm] + Phosphoenolpyruvate [cytosol] -> D-Glucose 6-phosphate [cytosol] + Pyruvate [cytosol]
   Genes: k141_41_flag_0_multi_178_3207_len_47828_38 or (k141_26_flag_0_multi_179_9835_len_128054_78 and k141_41_flag_0_multi_178_3207_len_47828_38)

71. L-glutamine transport via ABC system (periplasm), EC 3.6.3.21
   ATP [cytosol] + L-Glutamine [periplasm] + H2O [cytosol] -> ADP [cytosol] + L-Glutamine [cytosol] + H+ [cytosol] + Phosphate [cytosol]
   Genes: (k141_103_flag_1_multi_176_0000_len_79598_71 and k141_152_flag_0_multi_171_8581_len_29059_16) or (k141_152_flag_0_multi_171_8581_len_29059_13 and k141_152_flag_0_multi_171_8581_len_29059_16) or (k141_152_flag_0_multi_171_8581_len_29059_14 and k141_152_flag_0_multi_171_8581_len_29059_16) or (k141_103_flag_1_multi_176_0000_len_79598_71 and k141_152_flag_0_multi_171_8581_len_29059_13 and k141_152_flag_0_multi_171_8581_len_29059_16) or (k141_103_flag_1_multi_176_0000_len_79598_71 and k141_152_flag_0_multi_171_8581_len_29059_14 and k141_152_flag_0_multi_171_8581_len_29059_16)

72. L-glutamate transport via ABC system (periplasm), EC 3.6.3.21
   ATP [cytosol] + L-Glutamate [periplasm] + H2O [cytosol] -> ADP [cytosol] + L-Glutamate [cytosol] + H+ [cytosol] + Phosphate [cytosol]
   Genes: k141_152_flag_0_multi_171_8581_len_29059_16

73. Sn-Glycerol 2-phosphate transport via ABC system (periplasm)
   ATP [cytosol] + Glycerol 2-phosphate [periplasm] + H2O [cytosol] -> ADP [cytosol] + Glycerol 2-phosphate [cytosol] + H+ [cytosol] + Phosphate [cytosol]
   Genes: k141_179_flag_1_multi_180_9957_len_502919_239 and k141_179_flag_1_multi_180_9957_len_502919_240 and k141_179_flag_1_multi_180_9957_len_502919_241 and k141_179_flag_1_multi_180_9957_len_502919_242

74. Sn-Glycerol 3-phosphate transport via ABC system (periplasm), EC 3.6.3.20
   ATP [cytosol] + Glycerol 3-phosphate [periplasm] + H2O [cytosol] -> ADP [cytosol] + Glycerol 3-phosphate [cytosol] + H+ [cytosol] + Phosphate [cytosol]
   Genes: (k141_179_flag_1_multi_180_9957_len_502919_239 and k141_179_flag_1_multi_180_9957_len_502919_240 and k141_179_flag_1_multi_180_9957_len_502919_241 and k141_179_flag_1_multi_180_9957_len_502919_242) or (k141_179_flag_1_multi_180_9957_len_502919_240 and k141_179_flag_1_multi_180_9957_len_502919_241 and k141_179_flag_1_multi_180_9957_len_502919_242 and k141_34_flag_0_multi_177_9667_len_127533_118)

75. Glycerol transport via channel (periplasm)
   Glycerol [cytosol] <-> Glycerol [periplasm]
   Genes: none (spontaneous)

76. Guanosine transport in via proton symport (periplasm)
   Guanosine [periplasm] + H+ [periplasm] -> Guanosine [cytosol] + H+ [cytosol]

77. Guanine transport in via proton symport (periplasm)
   Guanine [periplasm] + H+ [periplasm] -> Guanine [cytosol] + H+ [cytosol]
   Genes: k141_74_flag_0_multi_148_9503_len_7140_7

78. Guanine transport via diffusion (periplasm)
   Guanine [periplasm] <-> Guanine [cytosol]

79. H2O transport via diffusion (periplasm)
   H2O [periplasm] <-> H2O [cytosol]
   Genes: k141_180_flag_0_multi_176_9869_len_322756_172 (can also be spontaneous)

80. Hydrogen transport diffusion (periplasm)
   Hydrogen [periplasm] <-> Hydrogen [cytosol]
   Genes: none (spontaneous)

81. Mercury  Hg2  transport via diffusion  periplasm to cytoplasm
   Mercury charged 2 [periplasm] -> Mercury charged 2 [cytosol]

82. L-histidine transport via ABC system (periplasm), EC 3.6.3.21
   ATP [cytosol] + H2O [cytosol] + L-Histidine [periplasm] -> ADP [cytosol] + H+ [cytosol] + L-Histidine [cytosol] + Phosphate [cytosol]
   Genes: (k141_106_flag_0_multi_180_9733_len_80949_77 and k141_106_flag_0_multi_180_9733_len_80949_78) or (k141_106_flag_0_multi_180_9733_len_80949_77 and k141_179_flag_1_multi_180_9957_len_502919_1) or (k141_106_flag_0_multi_180_9733_len_80949_77 and k141_106_flag_0_multi_180_9733_len_80949_78 and k141_179_flag_1_multi_180_9957_len_502919_1)

83. H+/K+ gastric/non-gastric P-ATPase and ABC ATPase (periplasm), EC 3.6.3.10, 3.6.3.12
   ATP [cytosol] + H2O [cytosol] + Potassium [periplasm] -> ADP [cytosol] + H+ [periplasm] + Potassium [cytosol] + Phosphate [cytosol]
   Genes: k141_179_flag_1_multi_180_9957_len_502919_70 and k141_179_flag_1_multi_180_9957_len_502919_71 and k141_179_flag_1_multi_180_9957_len_502919_72

84. L-homoserineserine efflux via proton symport
   H+ [periplasm] + L-Homoserine [cytosol] -> H+ [cytosol] + L-Homoserine [periplasm]
   Genes: k141_180_flag_0_multi_176_9869_len_322756_151

85. L-isoleucine transport via ABC system (periplasm)
   ATP [cytosol] + H2O [cytosol] + L-Isoleucine [periplasm] -> ADP [cytosol] + H+ [cytosol] + L-Isoleucine [cytosol] + Phosphate [cytosol]
   Genes: (k141_160_flag_0_multi_181_9858_len_305387_228 and k141_160_flag_0_multi_181_9858_len_305387_230) or (k141_103_flag_1_multi_176_0000_len_79598_35 and k141_34_flag_0_multi_177_9667_len_127533_68 and k141_34_flag_0_multi_177_9667_len_127533_69 and k141_75_flag_0_multi_176_7715_len_240425_195) or (k141_103_flag_1_multi_176_0000_len_79598_35 and k141_34_flag_0_multi_177_9667_len_127533_68 and k141_34_flag_0_multi_177_9667_len_127533_70 and k141_75_flag_0_multi_176_7715_len_240425_195) or (k141_34_flag_0_multi_177_9667_len_127533_67 and k141_34_flag_0_multi_177_9667_len_127533_68 and k141_34_flag_0_multi_177_9667_len_127533_69 and k141_34_flag_0_multi_177_9667_len_127533_70 and k141_75_flag_0_multi_176_7715_len_240425_195)

86. Indole transport via proton symport, irreversible (periplasm)
   H+ [periplasm] + Indole [periplasm] -> H+ [cytosol] + Indole [cytosol]
   Genes: k141_179_flag_1_multi_180_9957_len_502919_425 or (k141_151_flag_0_multi_166_9872_len_311393_141 and k141_179_flag_1_multi_180_9957_len_502919_425) or (k141_179_flag_1_multi_180_9957_len_502919_425 and k141_179_flag_1_multi_180_9957_len_502919_426)

87. Isethionate transport via ABC system (periplasm)
   ATP [cytosol] + H2O [cytosol] + Isethionic acid [periplasm] -> ADP [cytosol] + H+ [cytosol] + Isethionic acid [cytosol] + Phosphate [cytosol]
   Genes: k141_103_flag_1_multi_176_0000_len_79598_35 or k141_2_flag_1_multi_165_9900_len_397522_235 or k141_31_flag_0_multi_152_9742_len_70760_4 or k141_34_flag_0_multi_177_9667_len_127533_42 or (k141_2_flag_1_multi_165_9900_len_397522_235 and k141_2_flag_1_multi_165_9900_len_397522_236) or (k141_31_flag_0_multi_152_9742_len_70760_5 and k141_34_flag_0_multi_177_9667_len_127533_42) or (k141_31_flag_0_multi_152_9742_len_70760_3 and k141_31_flag_0_multi_152_9742_len_70760_5 and k141_34_flag_0_multi_177_9667_len_127533_42)

88. Lactose transport via proton aniport (periplasm)
   H+ [periplasm] + Lactose [cytosol] -> H+ [cytosol] + Lactose [periplasm]
   Genes: k141_75_flag_0_multi_176_7715_len_240425_116

89. L-cysteate transport via ABC system (periplasm)
   L-Cysteate [periplasm] + ATP [cytosol] + H2O [cytosol] -> L-Cysteate [cytosol] + ADP [cytosol] + H+ [cytosol] + Phosphate [cytosol]
   Genes: k141_31_flag_0_multi_152_9742_len_70760_4

90. L-leucine transport via ABC system (periplasm)
   ATP [cytosol] + H2O [cytosol] + L-Leucine [periplasm] -> ADP [cytosol] + H+ [cytosol] + L-Leucine [cytosol] + Phosphate [cytosol]
   Genes: (k141_160_flag_0_multi_181_9858_len_305387_228 and k141_160_flag_0_multi_181_9858_len_305387_230) or (k141_103_flag_1_multi_176_0000_len_79598_35 and k141_34_flag_0_multi_177_9667_len_127533_68 and k141_34_flag_0_multi_177_9667_len_127533_69 and k141_75_flag_0_multi_176_7715_len_240425_195) or (k141_103_flag_1_multi_176_0000_len_79598_35 and k141_34_flag_0_multi_177_9667_len_127533_68 and k141_34_flag_0_multi_177_9667_len_127533_70 and k141_75_flag_0_multi_176_7715_len_240425_195) or (k141_34_flag_0_multi_177_9667_len_127533_67 and k141_34_flag_0_multi_177_9667_len_127533_68 and k141_34_flag_0_multi_177_9667_len_127533_69 and k141_34_flag_0_multi_177_9667_len_127533_70) or (k141_34_flag_0_multi_177_9667_len_127533_67 and k141_34_flag_0_multi_177_9667_len_127533_68 and k141_34_flag_0_multi_177_9667_len_127533_69 and k141_34_flag_0_multi_177_9667_len_127533_70 and k141_75_flag_0_multi_176_7715_len_240425_195)

91. Maltohexaose transport via ABC system (periplasm)
   ATP [cytosol] + H2O [cytosol] + Maltohexaose [periplasm] -> ADP [cytosol] + H+ [cytosol] + Maltohexaose [cytosol] + Phosphate [cytosol]
   Genes: k141_72_flag_0_multi_179_4632_len_84175_34

92. Maltose transport via ABC system (periplasm), EC 3.6.3.19
   ATP [cytosol] + H2O [cytosol] + Maltose [periplasm] -> ADP [cytosol] + H+ [cytosol] + Maltose [cytosol] + Phosphate [cytosol]
   Genes: k141_72_flag_0_multi_179_4632_len_84175_34

93. Maltose transport via PEP:Pyr PTS (periplasm)
   Maltose [periplasm] + Phosphoenolpyruvate [cytosol] -> Maltose 6'-phosphate [cytosol] + Pyruvate [cytosol]
   Genes: k141_41_flag_0_multi_178_3207_len_47828_38

94. D-mannose transport via PEP:Pyr PTS (periplasm)
   D-Mannose [periplasm] + Phosphoenolpyruvate [cytosol] -> D-Mannose 6-phosphate [cytosol] + Pyruvate [cytosol]
   Genes: k141_26_flag_0_multi_179_9835_len_128054_78 and k141_41_flag_0_multi_178_3207_len_47828_38

Subsystem: Transport, Inner Membrane